SRR9275334.asm1 (Gibbons-Lab/2021_microbiome_course_data), a genome-scale metabolic model of an organism or community that the file does not name: subsystems with one or two reactions
The model file names no subsystems; reactions are grouped by the subsystem or pathway that their identifiers have in BiGG, VMH, KEGG or MetaCyc, so a group may be only a fragment of its pathway.

1. R Propane 1 2 diol dehydratase
   (R)-Propane-1,2-diol → H2O + Propanal  (cytosol)
Subsystem: 1 2 Propanediol Catabolism

1. 2-dehydropantoate formaldehyde-lyase (3-methyl-2-oxobutanoate-forming), EC 2.1.2.11, 4.1.2.12
   2-Dehydropantoate ⇌ 3-Methyl-2-oxobutanoate + Formaldehyde  (cytosol)
Subsystem: Pantothenate and CoA biosynthesis

1. 2 succinyl 6 hydroxy 2 4 cyclohexadiene 1 carboxylate synthase, EC 2.2.1.9, 2.5.1.64, 4.1.1.71, 4.1.3.-, 4.2.99.20
   2-Oxoglutarate + H+ + Isochorismate ⇌ 2-Succinyl-6-hydroxy-2,4-cyclohexadiene-1-carboxylate + CO2 + Pyruvate  (cytosol)
2. R05611
   All-trans-Heptaprenyl diphosphate + Isopentenyl diphosphate → All-trans-Octaprenyl diphosphate + Diphosphate  (cytosol)
Subsystem: Ubiquinone and other terpenoid-quinone biosynthesis

1. 3-oxoadipyl-CoA thiolase, EC 2.3.1.16, 2.3.1.174
   CoA + 3-Oxoadipyl-CoA → Acetyl-CoA + Succinyl-CoA  (cytosol)
Subsystem: Benzoate degradation

1. 4-Aminobutyraldehyde:NAD+ oxidoreductase, EC 1.2.1.3
   4-Aminobutanal + H2O + NADP+ ⇌ 4-Aminobutanoate + 2 H+ + NADPH  (cytosol)
   Genes: k141_29_166
Subsystem: Urea cycle and metabolism of amino groups

1. Aldehyde dehydrogenase  4 hydroxyphenylacetaldehyde  NAD, EC 1.2.1.53
   4-Hydroxyphenylacetaldehyde + H2O + NAD+ ⇌ 4-Hydroxyphenylacetate + 2 H+ + NADH  (cytosol)
   Genes: k141_29_166
Subsystem: Aromatic Acid Breakdown

1. Phosphoacetylglucosamine mutase, EC 5.4.2.3
   N-Acetyl-D-glucosamine 6-phosphate ⇌ N-Acetyl-D-glucosamine 1-phosphate  (cytosol)
   Genes: k141_26_15
Subsystem: Aminosugars metabolism

1. Acetolactate synthase (step 1)
   H+ + Pyruvate + Thiamine diphosphate → 2-(alpha-Hydroxyethyl)thiamine diphosphate + CO2  (cytosol)
Subsystem: Glycolysis/Gluconeogensis/Butanoate metabolism

1. Acid phosphatase (FMN), EC 3.1.3.102, 3.1.3.2
   FMN C17H19N4O9P + H2O → Phosphate + Riboflavin C17H20N4O6  (cytosol)
   Genes: k141_3_19
2. Diaminohydroxyphosphoribosylaminopyrimidine deaminase
   2 5 Diamino 6 hydroxy 4 5 phosphoribosylamino pyrimidine + H2O + H+ → 5-Amino-6-(5'-phosphoribosylamino)uracil + Ammonium  (cytosol)
   Genes: k141_37_6
Subsystem: Riboflavin metabolism

1. O3-Acetyl-L-serine acetate-lyase (adding hydrogen sulfide), cytosol, EC 2.5.1.47
   O-Acetyl-L-serine + Selenide → Acetate + Selenocysteine  (cytosol)
   Genes: k141_29_200
2. Selenocysteine lyase (nadph)
   NADPH + Selenocysteine → L-Alanine + NADP+ + Selenide  (cytosol)
   Genes: k141_39_66
Subsystem: Selenoamino acid metabolism

1. Acetoin dehydrogenase
   R Acetoin + CoA + NAD+ → Acetaldehyde + Acetyl-CoA + H+ + NADH  (cytosol)
   Genes: k141_34_12
Subsystem: Alternate Carbon, Butanediol Metabolism

1. Acylphosphatase (2), EC 3.6.1.7
   Acetyl phosphate + H2O → Acetate + H+ + Phosphate  (cytosol)
   Genes: k141_28_150
Subsystem: Pyruvate Met

1. E N-acetyl-L,L-diaminopimelate aminotransferase, EC 2.6.1.-
   L-Glutamate + N-Acetyl-L-2-amino-6-oxopimelate ⇌ 2-Oxoglutarate + N6-Acetyl-LL-2,6-diaminoheptanedioate  (cytosol)
   Genes: k141_29_104
2. N-acetyl-L,L-diaminopimelate deacetylase, EC 3.5.1.47
   H2O + N6-Acetyl-LL-2,6-diaminoheptanedioate ⇌ LL-2,6-Diaminoheptanedioate + Acetate  (cytosol)
   Genes: k141_38_10
Subsystem: Lysine biosynthesis

1. 2 aminoethylphosphonate pyruvate transaminase, EC 2.6.1.37
   2-Aminoethylphosphonate + Pyruvate → Phosphonoacetaldehyde + L-Alanine + H+  (cytosol)
Subsystem: aminophosphonate metabolism

1. 4 amino 5 hydroxymethyl 2 methylpyrimidine synthetase
   5-amino-1-(5-phospho-D-ribosyl)imidazole + H2O → 4-Amino-5-hydroxymethyl-2-methylpyrimidine + Glycolaldehyde + 0.5 O2 + Phosphate  (cytosol)
   Genes: k141_54_75
Subsystem: Coenzymes and prosthetic groups

1. O-aceytlhomoserine thiol lyase
   O Acetyl L homoserine + Hydrogen sulfide → Acetate + L-Homocysteine + H+  (cytosol)
   Genes: k141_38_32
Subsystem: Amino acid metabolism: Cysteine and Methionine metabolism

1. Phosphoribosylaminoimidazole carboxylase, EC 4.1.1.21
   5-amino-1-(5-phospho-D-ribosyl)imidazole + CO2 ⇌ 5-amino-1-(5-phospho-D-ribosyl)imidazole-4-carboxylate + H+  (cytosol)
   Genes: k141_29_171 or k141_29_172 or (k141_29_171 and k141_29_172)
Subsystem: IMP Biosynthesis

1. Branched-chain-amino-acid transaminase
   (S)-3-Methyl-2-oxopentanoate + L-Glutamate ⇌ 2-Oxoglutarate + L-Isoleucine  (cytosol)
   Genes: k141_39_83
2. D-alanine transaminase, EC 2.6.1.21
   2-Oxoglutarate + D-Alanine ⇌ D-Glutamate + Pyruvate  (cytosol)
   Genes: k141_28_10
Subsystem: Stickland Reaction

1. Alcohol dehydrogenase  glycerol  NADP, EC 1.1.1.2, 1.1.1.21, 1.1.1.372, 1.1.1.72
   D-Glyceraldehyde + H+ + NADPH ⇌ Glycerol + NADP+  (cytosol)
   Genes: k141_23_33 or k141_28_152 or k141_29_154 or k141_3_25 or k141_42_6 or k141_47_51
2. D-Glyceraldehyde dehydrogenase, EC 1.2.1.3
   D-Glyceraldehyde + H2O + NAD+ → (R)-Glycerate + 2 H+ + NADH  (cytosol)
   Genes: k141_29_166
Subsystem: Glycerolipid metabolism

1. Aldehyde dehydrogenase (indole-3-acetaldehyde, NAD), EC 1.2.1.3
   H2O + Indole 3 acetaldehyde + NAD+ → 2 H+ + Indole 3 acetate + NADH  (cytosol)
   Genes: k141_29_166
2. Tryptophan transaminase, EC 2.6.1.27
   2-Oxoglutarate + L-Tryptophan ⇌ L-Glutamate + Indolepyruvate  (cytosol)
   Genes: k141_29_185 or k141_41_15 or k141_42_28 or k141_44_187
Subsystem: Tryptophan metabolism

1. ALDH_1
   H2O + (S)-Methylmalonate semialdehyde + NAD+ ⇌ 2 H+ + Methylmalonate + NADH  (cytosol)
2. OGDE1
   2 Oxoadipate + Lipoamide + H+ → S-Glutaryldihydrolipoamide + CO2  (cytosol)
Subsystem: Lysine degradation

1. Amidase, EC 3.5.1.4
   Acetamide + H2O → Acetate + Ammonium  (cytosol)
   Genes: k141_19_47 or k141_21_18
2. Choline dehydrogenase, EC 1.1.1.1
   Choline + NAD+ → Betaine aldehyde + H+ + NADH  (cytosol)
   Genes: k141_3_25 or k141_47_51
Subsystem: Other Amino Acid Metabolism

1. S-adenosylmethione:2-demthylmenaquinone methyltransferase (menaquinone 8)
   2-Demethylmenaquinone 8 + S-Adenosyl-L-methionine + H+ → S-Adenosyl-L-homocysteine + Menaquinol 8  (cytosol)
Subsystem: Ubiquinone Biosynthesis

1. Anthranilate synthase 2, EC 4.1.3.27
   Chorismate + Ammonium → Anthranilate + H2O + H+ + Pyruvate  (cytosol)
   Genes: k141_27_102 or k141_44_144 or (k141_27_102 and k141_44_144)
Subsystem: Phenylalanine, tyrosine and tryptophan biosynthesis

1. B alanine pyruvate aminotransferase, EC 2.6.1.18
   Beta-Alanine + Pyruvate ⇌ L-Alanine + Malonate semialdehyde  (cytosol)
   Genes: k141_44_182
Subsystem: beta-Alanine metabolism

1. ATP:pantetheine-4'-phosphate adenylyltransferase, EC 2.7.7.3
   ATP + H+ + Pantetheine 4'-phosphate → Dephospho-CoA + Diphosphate  (cytosol)
   Genes: k141_19_50
Subsystem: Cofactor and Prosthetic Group Biosynthesis, Pantothenate and CoA Biosynthesis

1. Beta Alaninamide amidohydrolase
   Beta Alaninamide + H2O → Beta-Alanine + Ammonium  (cytosol)
   Genes: k141_19_47
Subsystem: Alternate Carbon and Nitrogen source, Dipeptide Metabolism

1. Beta glucosidase  periplasmic
   Cellobiose + H2O → 2 D-Glucose  (periplasm)
   Genes: k141_41_30
Subsystem: Cell Envelope Biosynthesis, Cellulose Metabolism

1. Choline dehydrogenase  FAD dependent, EC 1.1.99.1
   Choline + FAD → Betaine aldehyde + FADH2  (cytosol)
   Genes: k141_23_27
Subsystem: Other function

1. MNXR26399
   Carbon monoxide + 2 Oxidized ferredoxin + H2O ⇌ CO2 + 2 Reduced ferredoxin + 2 H+  (cytosol)
Subsystem: Carbon metabolism

1. D Amino acid dehydrogenase  D met
   FAD + H2O + D-Methionine → 2-keto-4-methylthiobutyrate + FADH2 + Ammonium  (cytosol)
Subsystem: Alternate Carbon and Nitrogen source, D Amino acids Metabolism

1. DABA aminotransferase
   L-2,4-Diaminobutanoate + 2-Oxoglutarate + H+ ⇌ L-Aspartate 4-semialdehyde + L-Glutamate  (cytosol)
   Genes: k141_44_182
Subsystem: Alternate Carbon and Nitrogen source, Ectoine Metabolism

1. Dihydrofolate reductase (NAD+), EC 1.5.1.3
   7,8-Dihydrofolate + H+ + NADH → NAD+ + 5,6,7,8-Tetrahydrofolate  (cytosol)
   Genes: k141_3_17
2. Glycine cleavage complex, EC 2.1.2.10
   S Aminomethyldihydrolipoylprotein CH6NS2X + 5,6,7,8-Tetrahydrofolate → Dihydrolipolprotein H2S2X + 5,10-Methylenetetrahydrofolate + Ammonium  (cytosol)
Subsystem: One carbon pool by folate

1. 2 5 diketo D gluconate reductase
   2,5-diketo-D-gluconate + H+ + NADPH → 2-Dehydro-D-gluconate + NADP+  (cytosol)
   Genes: k141_23_33
Subsystem: Alternate Carbon, Ascorbate and Aldarate Metabolism

1. Enolase-phosphatase E1, EC 3.1.3.77
   2,3-diketo-5-methylthio-1-phosphopentane + H2O → 1,2-Dihydroxy-5-(methylthio)pent-1-en-3-one + Phosphate  (cytosol)
Subsystem: Methionine Salvage

1. FMN dependent monooxygenase  hexanesulfonate
   Flavin mononucleotide reduced C17H21N4O9P + Hexanesulfonate + O2 → FMN C17H19N4O9P + H2O + H+ + Hexanal + Sulfite  (cytosol)
2. FMN dependent monooxygenase  taurine
   Flavin mononucleotide reduced C17H21N4O9P + O2 + Taurine → Aminoacetaldehyde C2H5NO + FMN C17H19N4O9P + H2O + H+ + Sulfite  (cytosol)
Subsystem: Phosphate and sulfur

1. FMN reductase  NADPH dependent
   FMN C17H19N4O9P + H+ + NADPH → Flavin mononucleotide reduced C17H21N4O9P + NADP+  (cytosol)
Subsystem: Membrane bioenergetics

1. Farnesyltranstransferase, EC 2.5.1.29
   Farnesyl diphosphate + Isopentenyl diphosphate → Geranylgeranyl diphosphate + Diphosphate  (cytosol)
   Genes: k141_28_15 or k141_54_61
2. Hydroxymethylglutaryl CoA synthase, EC 2.3.3.10
   Acetoacetyl-CoA + Acetyl-CoA + H2O → CoA + H+ + Hydroxymethylglutaryl CoA  (cytosol)
Subsystem: Cholesterol metabolism

1. Glyceraldehyde-3-phosphate dehydrogenase
   Glyceraldehyde 3-phosphate + NAD+ + Phosphate → 3-Phospho-D-glyceroyl phosphate + NADH + H+  (cytosol)
   Genes: k141_28_79
Subsystem: Energy Production and Conversion

1. Glucan hydrolysis by beta-1,4- and beta-1,3 glucosidase
   Beta-1,3/1,4-glucan (Barley, n=4, Glc beta1->3,4 Glc) + 3 H2O → 4 D-Glucose  (cytosol)
   Genes: k141_41_30 or k141_41_41
2. Glucan hydrolysis by beta-1,4- and beta-1,3 glucosidase
   Beta-1,3/1,4-glucan (Barley, n=6, Glc beta1->3,4 Glc) + 5 H2O → 6 D-Glucose  (cytosol)
   Genes: k141_41_30 or k141_41_41
Subsystem: Glucan Metabolism

1. Glutathione peridoxase, EC 1.11.1.9
   2 Reduced glutathione + Hydrogen peroxide → Oxidized glutathione + 2 H2O  (cytosol)
   Genes: k141_44_175
Subsystem: Glutathione metabolism

1. 3-hydroxyadipyl-CoA dehydrogenase
   (3S)-3-Hydroxyadipyl-CoA → Hydrogen + 3-Oxoadipyl-CoA  (cytosol)
   Genes: k141_54_19
Subsystem: Phenylacetyl-CoA pathway

1. 3-Mercaptopyruvate:Cyanide Sulfurtransferase
   Mercaptopyruvate + Sulfite → Pyruvate + Thiosulfate  (cytosol)
Subsystem: Sulfite metabolism

1. Hydrogenase (menaquinone8: 2 protons)
   Hydrogen [cytosol] + 2 H+ [cytosol] + Menaquinone 8 [cytosol] → 2 H+ [extracellular space] + Menaquinol 8 [cytosol]
Subsystem: Energy Metabolism

1. Isocitrate dehydrogenase (NAD), EC 1.1.1.286, 1.1.1.41
   Isocitrate + NAD+ ⇌ 2-Oxoglutarate + CO2 + NADH  (cytosol)
   Genes: k141_18_38
Subsystem: Citrate cycle (TCA cycle)

1. B-ketoacyl synthetase (palmitate, n-C16:0), EC 2.3.1.41, 2.3.1.85
   Acetyl-CoA + 20 H+ + 7 Malonyl CoA + 14 NADPH → 7 CO2 + 8 CoA + 6 H2O + Hexadecanoate (n-C16:0) + 14 NADP+  (cytosol)
   Genes: k141_44_74
Subsystem: Fatty acid elongation

1. R00457
   2-Oxoglutarate + L-Lysine ⇌ L 2 Aminoadipate 6 semialdehyde + L-Glutamate  (cytosol)
Subsystem: L-alpha-aminoadipic acid (L-AAA) biosynthesis

1. Laminaribiase
   H2O + Laminaribiose → 2 D-Glucose  (cytosol)
   Genes: k141_41_30 or k141_41_41
Subsystem: Laminarine Metabolism

1. Mannase
   H2O + Mannotriose (beta-1,4) → D-Mannose + Mannobiose (beta-1,4)  (cytosol)
2. Mannase
   H2O + Mannobiose (beta-1,4) → 2 D-Mannose  (cytosol)
Subsystem: Mannan Metabolism

1. Manose epimerase
   D-Mannose ⇌ D-Glucose  (cytosol)
   Genes: k141_28_107
Subsystem: Alternate Carbon

1. MECDPDH4E
   2-C-methyl-D-erythritol 2,4-cyclodiphosphate + Reduced ferredoxin + H+ ⇌ Oxidized ferredoxin + 1-hydroxy-2-methyl-2-(E)-butenyl 4-diphosphate + H2O  (cytosol)
   Genes: k141_54_58
2. 2C-methyl-D-erythritol 2,4 cyclodiphosphate dehydratase
   2-C-methyl-D-erythritol 2,4-cyclodiphosphate + NADPH → 1-hydroxy-2-methyl-2-(E)-butenyl 4-diphosphate + H2O + NADP+  (cytosol)
   Genes: k141_54_58
Subsystem: Terpenoid backbone biosynthesis

1. METRR
   L-Methionine ⇌ D-Methionine  (cytosol)
Subsystem: Cysteine and methionine metabolism

1. 1D-myo-inositol-3-phosphate lyase (isomerizing), EC 5.5.1.4
   D-Glucose 6-phosphate ⇌ 1D-myo-Inositol 3-phosphate  (cytosol)
2. 1D-myo-Inositol 3-phosphate phosphohydrolase, EC 3.1.3.25
   H2O + 1D-myo-Inositol 3-phosphate → Myo-Inositol + Phosphate  (cytosol)
   Genes: k141_41_64
Subsystem: Inositol phosphate metabolism

1. (S)-Methylmalonate semialdehyde:NAD+ oxidoreductase (CoA-propanoylating), EC 1.2.1.27
   CoA + (S)-Methylmalonate semialdehyde + NAD+ → CO2 + NADH + Propanoyl-CoA  (cytosol)
2. Propionyl-CoA carboxylase, EC 6.4.1.3
   ATP + Bicarbonate + Propanoyl-CoA → ADP + H+ + (S)-Methylmalonyl-CoA + Phosphate  (cytosol)
   Genes: k141_12_7 or (k141_12_7 and k141_12_8)
Subsystem: Propanoate metabolism

1. Metanesulfonate reductase  NADPH2, EC 1.8.2.2
   Methanethiol + 3 H2O + 3 NADP+ ⇌ 4 H+ + Methanesulfonate + 3 NADPH  (cytosol)
2. PAPSSH, EC 3.6.2.2
   2 H+ + Adenosine 3',5'-bisphosphate + Sulfate ⇌ H2O + 3'-Phosphoadenylyl sulfate  (cytosol)
Subsystem: Sulfur metabolism

1. Ammomnium proton dissociation
   H+ + Ammonia ⇌ Ammonium  (cytosol)
   Genes: none (spontaneous)
Subsystem: Other

1. Nucleoside-triphosphatase (ATP), EC 3.6.1.15, 3.6.1.3, 3.6.1.5, 3.6.1.8, 3.6.3.1, 3.6.3.10, 3.6.3.11, 3.6.3.12, 3.6.3.14, 3.6.3.15, 3.6.3.16, 3.6.3.17, 3.6.3.18, 3.6.3.19, 3.6.3.2, 3.6.3.20, 3.6.3.21, 3.6.3.22, 3.6.3.23, 3.6.3.24, 3.6.3.25, 3.6.3.26, 3.6.3.27, 3.6.3.28, 3.6.3.29, 3.6.3.3, 3.6.3.30, 3.6.3.31, 3.6.3.32, 3.6.3.33, 3.6.3.34, 3.6.3.35, 3.6.3.36, 3.6.3.37, 3.6.3.38, 3.6.3.39, 3.6.3.4, 3.6.3.40, 3.6.3.41, 3.6.3.42, 3.6.3.43, 3.6.3.44, 3.6.3.46, 3.6.3.47, 3.6.3.48, 3.6.3.49, 3.6.3.5, 3.6.3.50, 3.6.3.51, 3.6.3.52, 3.6.3.53, 3.6.3.54, 3.6.3.6, 3.6.3.7, 3.6.3.8, 3.6.3.9, 3.6.4.1, 3.6.4.10, 3.6.4.11, 3.6.4.12, 3.6.4.13, 3.6.4.2, 3.6.4.3, 3.6.4.4, 3.6.4.5, 3.6.4.6, 3.6.4.7, 3.6.4.8, 3.6.4.9
   ATP + H2O → ADP + H+ + Phosphate  (cytosol)
   Genes: k141_44_81
2. ATP maintenance requirement, EC 3.6.1.15, 3.6.1.3, 3.6.1.5
   ATP + H2O → ADP + H+ + Phosphate  (cytosol)
Subsystem: Biomass and maintenance functions

1. NTRARz
   Nitrate + Reduced thioredoxin → H2O + Nitrite + Oxidized thioredoxin  (cytosol)
   Genes: k141_44_175
Subsystem: Nitrite metabolism

1. Ornithine transport via ABC system, EC 3.6.3.21
   ATP [cytosol] + H2O [cytosol] + Ornithine [extracellular space] → ADP [cytosol] + H+ [cytosol] + Ornithine [cytosol] + Phosphate [cytosol]
   Genes: k141_54_39
Subsystem: ORN transport

1. Pyruvate carboxylase, EC 6.4.1.1
   ATP + Bicarbonate + Pyruvate → ADP + H+ + Oxaloacetate + Phosphate  (cytosol)
   Genes: k141_12_8
2. Pyruvate dehydrogenase (dihydrolipoamide dehydrogenase) reversible, EC 1.8.1.4
   Dihydrolipoamide + NAD+ → H+ + Lipoamide + NADH  (cytosol)
   Genes: k141_29_117 or k141_44_174
Subsystem: TCA cycle

1. Phenethylamine oxidase, EC 1.4.3.21, 1.4.3.22, 1.4.3.4, 1.4.3.6
   H2O + O2 + Phenethylamine → Hydrogen peroxide + Ammonium + Phenylacetaldehyde  (cytosol)
Subsystem: Phenylalanine metabolism

1. PhenylethylalcoholPQQ oxidoreductase
   Phenylethyl alcohol + Pyrroloquinoline-quinone + H+ → Phenylacetaldehyde + Reduced pyrroloquinoline-quinone  (periplasm)
Subsystem: Aromatic Compounds Degradation, Phenylacetyl CoA Catabolom

1. Phosphoenolpyruvate carboxylase
   Bicarbonate + Phosphoenolpyruvate → Oxaloacetate + Phosphate  (cytosol)
   Genes: k141_44_158
Subsystem: Pyruvate metabolism/TCA Reactions

1. PHHL2
   Phosphonoacetaldehyde + H2O + H+ + NAD+ → NADH + Phosphonoacetate  (cytosol)
   Genes: k141_29_166
2. PHHL
   H2O + Phosphonoacetate ⇌ Acetate + 3 H+ + Phosphate  (cytosol)
Subsystem: Phosphonate and phosphate metabolism

1. Phosphoketolase (fructose-6-phosphate utilizing)
   D-Fructose 6-phosphate + Phosphate → Acetyl phosphate + D-Erythrose 4-phosphate + H2O  (cytosol)
   Genes: k141_38_4
Subsystem: Calvin cycle/Pentose phosphate pathway

1. Polyphosphate utilization  GDP dependent
   47 GDP + Polyphosphate 50 → 47 GTP + Inorganic triphosphate  (cytosol)
   Genes: k141_49_31
2. Polyphosphate kinase  PolyP synthesis
   47 ATP + Inorganic triphosphate ⇌ 47 ADP + Polyphosphate 50  (cytosol)
   Genes: k141_49_31
Subsystem: Inorganic polyphosphates metabolism

1. 4'-Phosphopantothenate:L-cysteine ligase, EC 6.3.2.5
   D-4'-Phosphopantothenate + ATP + L-Cysteine → N-((R)-4-Phosphopantothenoyl)-L-cysteine + AMP + H+ + Diphosphate  (cytosol)
Subsystem: CoA Biosynthesis

1. Pseudouridylate synthase
   Alpha-D-Ribose 5-phosphate + Uracil → H2O + Pseudouridine 5 phosphate  (cytosol)
   Genes: k141_26_2 or k141_54_84
Subsystem: Translation

1. Raffinose hydrolyzing enzyme, EC 3.2.1.26
   H2O + Raffinose → D-Fructose + Melibiose  (cytosol)
   Genes: k141_54_65
Subsystem: Raffinose Metabolism

1. Raffinose hydrolase, EC 3.2.1.26
   H2O + Raffinose → D-Fructose + Melibiose  (periplasm)
   Genes: k141_54_65
Subsystem: Alternate Carbon source

1. Succinyl-coA reductase (NADPH), EC 1.2.1.76
   H+ + NADPH + Succinyl-CoA ⇌ CoA + NADP+ + Succinic semialdehyde  (cytosol)
   Genes: k141_47_51
Subsystem: Oxidoreduction of electron transfer metabolites

1. Ferredoxin-sulfite reductase, EC 1.8.7.1
   6 Reduced ferredoxin + 8 H+ + Sulfite → 6 Oxidized ferredoxin + 3 H2O + Hydrogen sulfide  (cytosol)
Subsystem: Sulfur Cysteine and methionine metabolism

1. THZSN
   L-Cysteine + 1-deoxy-D-xylulose + L-Tyrosine → 4-Hydroxy-benzyl alcohol + 4-Methyl-5-(2-hydroxyethyl)-thiazole + CO2 + H2O + 2 H+ + Ammonium + Pyruvate  (cytosol)
   Genes: k141_29_97
Subsystem: Thiamin Biosynthesis

1. UDP-N-acetyl-D-glucosamine 2-epimerase (Hydrolysis), EC 3.2.1.183, 5.1.3.14, 5.1.3.7
   H2O + UDP-N-acetyl-D-glucosamine ⇌ N-Acetyl-D-mannosamine + H+ + UDP  (cytosol)
   Genes: k141_23_14
2. UDP-N-acetylglucosamine 4-epimerase, EC 5.1.3.2, 5.1.3.7
   UDP-N-acetyl-D-glucosamine ⇌ UDP-N-acetyl-D-galactosamine  (cytosol)
   Genes: k141_8_15
Subsystem: Aminosugar metabolism

1. UDP-N-acetylglucosamine-N-acetylmuramyl-(pentapeptide)pyrophosphoryl-undecaprenol N-acetylglucosamine transferase, EC 2.4.1.227
   Undecaprenyl-diphospho-N-acetylmuramoyl-L-alanyl-gamma-D-glutamyl-L-lysyl-D-alanyl-D-alanine + UDP-N-acetyl-D-glucosamine → H+ + Undecaprenyl-diphospho-N-acetylmuramoyl-(N-acetylglucosamine)-L-alanyl-gamma-D-glutamyl-L-lysyl-D-alanyl-D-alanine + UDP  (cytosol)
   Genes: k141_28_120
Subsystem: Peptidoglycan Metabolism

1. Cation Diffusion Facilitator (Cdf) Tcdb:2.A.4.2.3
   Zinc [extracellular space] → Zinc [cytosol]
   Genes: k141_27_129
Subsystem: Channel-type facilitator